# Taurine and hypotaurine metabolism - Pseudomonas sp. MM213
KEGG pathway psmd00430
Organism: Pseudomonas sp. MM213 (Prokaryotes > Bacteria > other Gammaproteobacteria > Pseudomonas)
Derived from the reference map by orthology, which does not show that the pathway is active here.
Only part of this genome's gene assignments is listed here.
Class: Metabolism > Metabolism of other amino acids

## Reactions
Acetyl-CoA <=> Acetyl phosphate. Acetyl-CoA + Orthophosphate <=> CoA + Acetyl phosphate (R00230, EC 2.3.1.8). Catalysed by phosphate acetyltransferase: pta (K5R88_25510).
Taurine => 5-L-Glutamyl-taurine. (5-L-Glutamyl)-peptide + Taurine <=> Peptide + 5-L-Glutamyl-taurine (R01687, EC 2.3.2.2). Catalysed by gamma-glutamyltranspeptidase / glutathione hydrolase: ggt (K5R88_10170), ggt (K5R88_16050).
